Path2Models BMID000000141734: D-Glutamine and D-glutamate metabolism
Organism: Odoribacter splanchnicus (strain ATCC 29572 / DSM 20712 / JCM 15291 / NCTC 10825 / 1651/6)
7 reactions and 26 genes.
The model assigns no subsystems; reactions are grouped by the KEGG pathway of their KEGG reaction, so a group may be only a fragment of its pathway. Arrows are two-way because the pipeline did not curate directions.

1. L-Glutamine amidohydrolase, EC 1.4.1.13, 1.4.7.1, 3.5.1.2, 3.5.1.38, 4.3.3.6, 6.3.5.4, 6.3.5.5
   H2O + L-glutamine zwitterion <=> NH4(+) + L-glutamate  (intracellular)
   Genes: Odosp_0379 or Odosp_1505 or Odosp_1211 or Odosp_2805 or Odosp_3141 or MetaCyc_GI68_961_MONOMER or MetaCyc_GI68_2122_MONOMER or MetaCyc_GI68_3052_MONOMER or MetaCyc_GI68_382_MONOMER or MetaCyc_GI68_1343_MONOMER or MetaCyc_GI68_1523_MONOMER or MetaCyc_GI68_2794_MONOMER
   KEGG R00256

2. L-Glutamate:NADP+ oxidoreductase (deaminating), EC 1.4.1.13, 1.4.1.2, 1.4.1.3, 1.4.1.4
   H2O + NADP(+) + L-glutamate <=> H(+) + NH4(+) + 2-oxoglutarate + NADPH  (intracellular)
   Genes: Odosp_2250 or Odosp_2826 or Odosp_1327 or Odosp_2707 or Odosp_3285 or MetaCyc_GI68_1343_MONOMER or MetaCyc_GI68_2296_MONOMER or MetaCyc_GI68_2879_MONOMER
   KEGG R00248

3. L-glutamate:NAD+ oxidoreductase (deaminating), EC 1.4.1.2, 1.4.1.3, 1.4.1.4
   H2O + NAD(+) + L-glutamate <=> H(+) + NADH(2-) + NH4(+) + 2-oxoglutarate  (intracellular)
   Genes: Odosp_2250 or Odosp_2826 or Odosp_1327 or Odosp_2707 or Odosp_3285
   KEGG R00243

4. D-Glutamine amidohydrolase, EC 3.5.1.2, 3.5.1.35, 3.5.1.38
   NH4(+) + D-glutamate <=> D-glutamine + H2O  (intracellular)
   Genes: Odosp_0379 or Odosp_1505
   KEGG R01579

5. glutamate racemase, EC 5.1.1.3
   L-glutamate <=> D-glutamate  (intracellular)
   Genes: Odosp_2148 or MetaCyc_GI68_2191_MONOMER
   KEGG R00260

6. UDP-N-acetylmuramoyl-L-alanine:D-glutamate ligase(ADP-forming), EC 6.3.2.9
   H(+) + ADP + phosphate + UDP-N-acetylmuramoyl-L-alanyl-D-glutamate(4-) <=> UDP-N-acetylmuramoyl-L-alaninate(3-) + ATP + D-glutamate  (intracellular)
   Genes: Odosp_1349 or MetaCyc_GI68_1365_MONOMER
   KEGG R02783

7. UDP-N-acetylmuramate:L-alanine ligase (ADP-forming), EC 6.3.2.8
   H(+) + UDP-N-acetylmuramoyl-L-alaninate(3-) + ADP + phosphate <=> ATP + L-alanine zwitterion + UDP-N-acetyl-alpha-D-muramate  (intracellular)
   Genes: Odosp_1346 or MetaCyc_GI68_1362_MONOMER or MetaCyc_GI68_3305_MONOMER
   KEGG R03193